One subsystem of Enterococcus faecium 504 (maitevs/proyecto_redes), a genome-scale metabolic model of Enterococcus faecium 504: 6 reactions and 11 genes.
The model file names no subsystems; reactions are grouped by the subsystem or pathway that their identifiers have in BiGG, VMH, KEGG or MetaCyc, so a group may be only a fragment of its pathway.

1. UTP-Glucose-1-Phosphate Uridylyltransferase
   D-Glucose 1-phosphate + Proton + UTP ⇌ Diphosphate + UDPglucose  (cytosol)
   Genes: HMPREF1347_RS04815 or galU [WP_002287122_1] or galU [WP_002289574_1] or HMPREF1347_RS13975

2. Galactokinase
   ATP-energy + D-Galactose → ADP + D-galactopyranose 1-phosphate + Proton  (cytosol)
   Genes: WP_002318351.1 or HMPREF1347_RS15760

3. Galactose-1-Phosphate Uridylyltransferase, EC 2.7.7.10, 2.7.7.64
   D-galactopyranose 1-phosphate + Proton + UTP ⇌ Diphosphate + UDP-D-galactose(2-)  (cytosol)
   Genes: HMPREF1347_RS16090 or WP_002288451.1

4. Galactose-6-phosphate isomerase
   6-Phospho-D-galactose ⇌ D-Tagatose 6-phosphate  (cytosol)
   Genes: araA [WP_002287282_1] or HMPREF1347_RS05150

5. 1,4-Lactone hydroxyacylhydrolase
   1,4-Lactone + Water ⇌ Gamma-Hydroxybutyrate + Proton  (cytosol)
   Genes: WP_002400912.1

6. 3-Ketolactose galactohydrolase
   3-Ketolactose + Water ⇌ 3-Keto-beta-D-galactose + Beta-D-glucose  (cytosol)
   Genes: WP_002327845.1

Genes: HMPREF1347_RS04815, galU, HMPREF1347_RS13975, WP_002318351.1, HMPREF1347_RS15760, HMPREF1347_RS16090, WP_002288451.1, araA, HMPREF1347_RS05150, WP_002400912.1, WP_002327845.1

Subsystem: Galactose metabolism